One subsystem of Andres (Talon-Jost/SynCom), a genome-scale metabolic model of an organism or community that the file does not name: 19 reactions and 20 genes.

- H2O + O2 + Tryptamine => H2O2 + NH3 + Indoleacetaldehyde in the cytosol. Tryptamine:oxygen oxidoreductase(deaminating)(flavin-containing) (EC 1.4.3.4, 1.4.3.9), encoded by gnl_DSMZ_unitig_0_quiver_consensus_1566758_1568098.
- H2O + O2 + Tyramine => H2O2 + NH3 + 4-Hydroxyphenylacetaldehyde in the cytosol. Tyramine:oxygen oxidoreductase(deaminating)(flavin-containing) (EC 1.4.3.4, 1.4.3.9), encoded by gnl_DSMZ_unitig_0_quiver_consensus_1566758_1568098.
- H2O + O2 + Aminoacetone => H2O2 + NH3 + 2-Oxopropanal in the cytosol. Aminoacetone:oxygen oxidoreductase(deaminating)(flavin-containing) (EC 1.4.3.4, 1.4.3.9), encoded by gnl_DSMZ_unitig_0_quiver_consensus_1566758_1568098.
- H2O + O2 + Arterenol => H2O2 + NH3 + 3,4-Dihydroxymandelaldehyde in the cytosol. 4-[(1R)-2-Amino-1-hydroxyethyl]-1,2-benzenediol:oxygen oxidoreductase(deaminating)(flavin-containing) (EC 1.4.3.4, 1.4.3.9), encoded by gnl_DSMZ_unitig_0_quiver_consensus_1566758_1568098.
- H2O + O2 + Phenethylamine => H2O2 + NH3 + alpha-Tolualdehyde in the cytosol. Phenethylamine:oxygen oxidoreductase (deaminating) (EC 1.4.3.4, 1.4.3.9), encoded by gnl_DSMZ_unitig_0_quiver_consensus_1566758_1568098.
- H2O + NAD + alpha-Tolualdehyde <=> H+ + NADH + PACT in the cytosol. Phenylacetaldehyde:NAD+ oxidoreductase (EC 1.2.1.5), encoded by gnl_DSMZ_unitig_0_quiver_consensus_1266793_1265372 or gnl_DSMZ_unitig_0_quiver_consensus_1271596_1270181 or gnl_DSMZ_unitig_0_quiver_consensus_2336076_2337554 or gnl_DSMZ_unitig_0_quiver_consensus_240730_242166 or gnl_DSMZ_unitig_0_quiver_consensus_2675802_2677316 or gnl_DSMZ_unitig_0_quiver_consensus_3129274_3130752 or gnl_DSMZ_unitig_0_quiver_consensus_3474537_3475964 or gnl_DSMZ_unitig_0_quiver_consensus_3929091_3930542 or gnl_DSMZ_unitig_0_quiver_consensus_398703_397282 or gnl_DSMZ_unitig_0_quiver_consensus_4062040_4060589 or gnl_DSMZ_unitig_0_quiver_consensus_4098407_4096932 or gnl_DSMZ_unitig_0_quiver_consensus_4192410_4190968 or gnl_DSMZ_unitig_0_quiver_consensus_4339104_4340543 or gnl_DSMZ_unitig_0_quiver_consensus_5575875_5574460 or gnl_DSMZ_unitig_0_quiver_consensus_5932850_5931411 or gnl_DSMZ_unitig_0_quiver_consensus_6231957_6233459 or gnl_DSMZ_unitig_0_quiver_consensus_6529508_6530965 or gnl_DSMZ_unitig_0_quiver_consensus_6859512_6858040 or gnl_DSMZ_unitig_0_quiver_consensus_819159_820610.
- H2O + O2 + Serotonin => H2O2 + NH3 + 5-Hydroxyindoleacetaldehyde in the cytosol. 5-Hydroxytryptamine:oxygen oxidoreductase(deaminating)(flavin-containing) (EC 1.4.3.4, 1.4.3.9), encoded by gnl_DSMZ_unitig_0_quiver_consensus_1566758_1568098.
- H2O + O2 + L-Adrenaline => H2O2 + 3,4-Dihydroxymandelaldehyde + Methanamine in the cytosol. 4-[(1R)-1-Hydroxy-2-(methylamino)ethyl]-1,2-benzenediol:oxygen oxidoreductase(deaminating)(flavin-containing) (EC 1.4.3.4, 1.4.3.9), encoded by gnl_DSMZ_unitig_0_quiver_consensus_1566758_1568098.
- H2O + O2 + N-Acetylputrescine => H2O2 + NH3 + N4-Acetylaminobutanal in the cytosol. N-Acetylputrescine:oxygen oxidoreductase(deaminating)(flavin-containing) (EC 1.4.3.4, 1.4.3.9), encoded by gnl_DSMZ_unitig_0_quiver_consensus_1566758_1568098.
- H2O + O2 + Dopamine => H2O2 + NH3 + Protocatechuatealdehyde in the cytosol. 4-(2-Aminoethyl)-1,2-benzenediol:oxygen oxidoreductase(deaminating)(flavin-containing) (EC 1.4.3.4, 1.4.3.9), encoded by gnl_DSMZ_unitig_0_quiver_consensus_1566758_1568098.
- H2O + O2 + 3-Methylhistamine => H2O2 + NH3 + Methylimidazoleacetaldehyde in the cytosol. N-Methylhistamine:oxygen oxidoreductase (deaminating) (copper-containing) (EC 1.4.3.4, 1.4.3.9), encoded by gnl_DSMZ_unitig_0_quiver_consensus_1566758_1568098.
- H2O + O2 + 3-Methoxytyramine => H2O2 + NH3 + 3-Methoxy-4-hydroxyphenylacetaldehyde in the cytosol. 3-Methoxytyramine:oxygen oxidoreductase (deaminating) (copper-containing) (EC 1.4.3.4, 1.4.3.9), encoded by gnl_DSMZ_unitig_0_quiver_consensus_1566758_1568098.
- H2O + O2 + L-Normetanephrine => H2O2 + NH3 + 3-Methoxy-4-hydroxyphenylglycolaldehyde in the cytosol. L-Normetanephrine:oxygen oxidoreductase (deaminating) (copper-containing) (EC 1.4.3.4, 1.4.3.9), encoded by gnl_DSMZ_unitig_0_quiver_consensus_1566758_1568098.
- H2O + O2 + L-Metanephrine => H2O2 + Methanamine + 3-Methoxy-4-hydroxyphenylglycolaldehyde in the cytosol. L-Metanephrine:oxygen oxidoreductase (deaminating) (flavin-containing) (EC 1.4.3.4, 1.4.3.9), encoded by gnl_DSMZ_unitig_0_quiver_consensus_1566758_1568098.
- O2 + 3-Hydroxykynurenamine => H2O2 + NH3 + Quinoline-4,8-diol in the cytosol. 3-Hydroxykynurenamine:oxygen oxidoreductase(deaminating)(flavin-containing) (EC 1.4.3.4, 1.4.3.9), encoded by gnl_DSMZ_unitig_0_quiver_consensus_1566758_1568098.
- O2 + 5-Hydroxykynurenamine => H2O2 + NH3 + Quinoline-4,6-diol in the cytosol. 5-Hydroxykynurenamine:oxygen oxidoreductase(deaminating)(flavin-containing) (EC 1.4.3.4, 1.4.3.9), encoded by gnl_DSMZ_unitig_0_quiver_consensus_1566758_1568098.
- H2O + O2 + Didemethylcitalopram => H2O2 + NH3 + Citalopram aldehyde in the cytosol. didemethylcitalopram:oxygen oxidoreductase(deaminating)(flavin-containing) (EC 1.4.3.4, 1.4.3.9), encoded by gnl_DSMZ_unitig_0_quiver_consensus_1566758_1568098.
- H2O + O2 + Citalopram => H2O2 + Citalopram aldehyde + (CH3)2NH in the cytosol. Citalopram:oxygen oxidoreductase(deaminating)(flavin-containing) (EC 1.4.3.4, 1.4.3.9), encoded by gnl_DSMZ_unitig_0_quiver_consensus_1566758_1568098.
- H2O + O2 + Demethylcitalopram => H2O2 + Methanamine + Citalopram aldehyde in the cytosol. Demethylcitalopram:oxygen oxidoreductase(deaminating)(flavin-containing) (EC 1.4.3.4, 1.4.3.9), encoded by gnl_DSMZ_unitig_0_quiver_consensus_1566758_1568098.

Genes: gnl_DSMZ_unitig_0_quiver_consensus_1566758_1568098, gnl_DSMZ_unitig_0_quiver_consensus_1266793_1265372, gnl_DSMZ_unitig_0_quiver_consensus_1271596_1270181, gnl_DSMZ_unitig_0_quiver_consensus_2336076_2337554, gnl_DSMZ_unitig_0_quiver_consensus_240730_242166, gnl_DSMZ_unitig_0_quiver_consensus_2675802_2677316, gnl_DSMZ_unitig_0_quiver_consensus_3129274_3130752, gnl_DSMZ_unitig_0_quiver_consensus_3474537_3475964, gnl_DSMZ_unitig_0_quiver_consensus_3929091_3930542, gnl_DSMZ_unitig_0_quiver_consensus_398703_397282, gnl_DSMZ_unitig_0_quiver_consensus_4062040_4060589, gnl_DSMZ_unitig_0_quiver_consensus_4098407_4096932, gnl_DSMZ_unitig_0_quiver_consensus_4192410_4190968, gnl_DSMZ_unitig_0_quiver_consensus_4339104_4340543, gnl_DSMZ_unitig_0_quiver_consensus_5575875_5574460, gnl_DSMZ_unitig_0_quiver_consensus_5932850_5931411, gnl_DSMZ_unitig_0_quiver_consensus_6231957_6233459, gnl_DSMZ_unitig_0_quiver_consensus_6529508_6530965, gnl_DSMZ_unitig_0_quiver_consensus_6859512_6858040, gnl_DSMZ_unitig_0_quiver_consensus_819159_820610

Subsystem: phenylethylamine degradation I